# Pentose and glucuronate interconversions - Yersinia pestis Nepal516 (biovar Antiqua)
KEGG pathway ypn00040
Organism: Yersinia pestis Nepal516 (biovar Antiqua) (Prokaryotes > Bacteria > Enterobacteria > Yersinia)
Projected from a reference pathway through KEGG orthologs, so not all of it need apply to this organism.
Class: Metabolism > Carbohydrate metabolism

Glucuronate degradation, glucuronate => pyruvate + glyceraldehyde-3P (module M00061, complete in this genome)
1) D-Glucuronate <=> D-Fructuronate (R01482, EC 5.3.1.12). Catalysed by glucuronate isomerase: YPN_0448.
2) D-Fructuronate <=> D-Mannonate. D-Mannonate + NAD+ <=> D-Fructuronate + NADH + H+ (R02454, EC 1.1.1.57). Catalysed by fructuronate reductase: YPN_2696.
3) D-Mannonate <=> 2-Dehydro-3-deoxy-D-gluconate. D-Mannonate <=> 2-Dehydro-3-deoxy-D-gluconate + H2O (R05606, EC 4.2.1.8). Catalysed by mannonate dehydratase: YPN_2695.
4) 2-Dehydro-3-deoxy-D-gluconate <=> 2-Dehydro-3-deoxy-6-phospho-D-gluconate. ATP + 2-Dehydro-3-deoxy-D-gluconate <=> ADP + 2-Dehydro-3-deoxy-6-phospho-D-gluconate (R01541, EC 2.7.1.45). Catalysed by 2-dehydro-3-deoxygluconokinase: YPN_3640.
5) 2-Dehydro-3-deoxy-6-phospho-D-gluconate <=> Pyruvate + D-Glyceraldehyde 3-phosphate. 2-Dehydro-3-deoxy-6-phospho-D-gluconate <=> D-Glyceraldehyde 3-phosphate + Pyruvate (R05605, EC 4.1.2.14). Catalysed by 2-dehydro-3-deoxyphosphogluconate aldolase / (4S)-4-hydroxy-2-oxoglutarate aldolase: YPN_1544.

Galacturonate degradation, bacteria, galacturonate => pyruvate + glyceraldehyde-3P (module M00631, complete in this genome)
1) D-Galacturonate <=> D-Tagaturonate (R01983, EC 5.3.1.12). Catalysed by glucuronate isomerase: YPN_0448.
2) D-Tagaturonate => D-Altronate. D-Altronate + NAD+ <=> D-Tagaturonate + NADH + H+ (R02555, EC 1.1.1.58). Catalysed by tagaturonate reductase: YPN_0449.
3) D-Altronate => 2-Dehydro-3-deoxy-D-gluconate. D-Altronate <=> 2-Dehydro-3-deoxy-D-gluconate + H2O (R01540, EC 4.2.1.7). Catalysed by altronate hydrolase: YPN_0450.
4) 2-Dehydro-3-deoxy-D-gluconate <=> 2-Dehydro-3-deoxy-6-phospho-D-gluconate. Reaction R01541 (YPN_3640), as in step 4 of module M00061.
5) 2-Dehydro-3-deoxy-6-phospho-D-gluconate <=> Pyruvate + D-Glyceraldehyde 3-phosphate. Reaction R05605 (YPN_1544), as in step 5 of module M00061.

Further reactions
UDP-glucose <=> UDP-glucuronate. UDP-glucose + H2O + 2 NAD+ <=> UDP-glucuronate + 2 NADH + 2 H+ (R00286, EC 1.1.1.22). Catalysed by UDPglucose 6-dehydrogenase: YPN_1641.
D-Xylulose <=> D-Xylulose 5-phosphate. ATP + D-Xylulose <=> ADP + D-Xylulose 5-phosphate (R01639, EC 2.7.1.17). Catalysed by xylulokinase: YPN_2687, YPN_3686.
Pectin => Pectate. Pectin + n H2O <=> n Methanol + Pectate (R02362, EC 3.1.1.11). Catalysed by pectinesterase: YPN_0294.
D-Glucose 1-phosphate => UDP-glucose. UTP + D-Glucose 1-phosphate <=> Diphosphate + UDP-glucose (R00289, EC 2.7.7.9). Catalysed by UTP--glucose-1-phosphate uridylyltransferase: YPN_2440, YPN_2441.
3-Dehydro-L-gulonate => 3-Dehydro-L-gulonate 6-phosphate. 3-Dehydro-L-gulonate + ATP <=> 3-Dehydro-L-gulonate 6-phosphate + ADP (R07127, EC 2.7.1.53). Catalysed by L-xylulokinase: YPN_0759.
L-Xylulose <=> L-Xylulose 5-phosphate. ATP + L-Xylulose <=> ADP + L-Xylulose 5-phosphate (R01901, EC 2.7.1.53). Catalysed by L-xylulokinase: YPN_0759.
L-Xylulose <=> L-Xylulose 1-phosphate. ATP + L-Xylulose <=> ADP + L-Xylulose 1-phosphate (R01902, EC 2.7.1.5). Catalysed by rhamnulokinase: YPN_3340.
L-Xylulose 1-phosphate <=> Glycerone phosphate + Glycolaldehyde (R01785, EC 4.1.2.19). Catalysed by rhamnulose-1-phosphate aldolase: YPN_3342.
D-Xylose <=> D-Xylulose (R01432, EC 5.3.1.5). Catalysed by xylose isomerase: YPN_3685.
D-Xylulose <=> D-Lyxose (R01898, EC 5.3.1.15). Catalysed by D-lyxose ketol-isomerase: YPN_3610.
Pectate => 4-(4-Deoxy-alpha-D-gluc-4-enuronosyl)-D-galacturonate. Pectate <=> 4-(4-Deoxy-alpha-D-gluc-4-enuronosyl)-D-galacturonate + Pectate (R02361, EC 4.2.2.2, 4.2.2.9). Catalysed by pectate lyase: YPN_3644; pectate disaccharide-lyase: YPN_1907.
4-(4-Deoxy-alpha-D-gluc-4-enuronosyl)-D-galacturonate => 5-Dehydro-4-deoxy-D-glucuronate. 4-(4-Deoxy-alpha-D-gluc-4-enuronosyl)-D-galacturonate <=> 2 5-Dehydro-4-deoxy-D-glucuronate (R04382, EC 4.2.2.6). Catalysed by oligogalacturonide lyase: YPN_1917.
5-Dehydro-4-deoxy-D-glucuronate <=> (4S)-4,6-Dihydroxy-2,5-dioxohexanoate (R04383, EC 5.3.1.17). Catalysed by 4-deoxy-L-threo-5-hexosulose-uronate ketol-isomerase: YPN_1905.
Digalacturonate => 4-Deoxy-L-threo-hex-4-enopyranuronate. Digalacturonate <=> 4-Deoxy-L-threo-hex-4-enopyranuronate + D-Galacturonate (R13198, EC 4.2.2.6). Catalysed by oligogalacturonide lyase: YPN_1917.
4-Deoxy-L-threo-hex-4-enopyranuronate <=> 5-Dehydro-4-deoxy-D-glucuronate (R13196, EC 4.2.99.25). Catalysed by unsaturated pyranuronate lyase: YPN_1904.
2-Dehydro-3-deoxy-D-gluconate <=> (4S)-4,6-Dihydroxy-2,5-dioxohexanoate. 2-Dehydro-3-deoxy-D-gluconate + NAD+ <=> (4S)-4,6-Dihydroxy-2,5-dioxohexanoate + NADH + H+ (R01542, EC 1.1.1.127). Catalysed by 2-dehydro-3-deoxy-D-gluconate 5-dehydrogenase: YPN_1906, YPN_3041.
D-Ribulose 5-phosphate <=> D-Xylulose 5-phosphate (R01529, EC 5.1.3.1). Catalysed by ribulose-phosphate 3-epimerase: YPN_3910.
D-Ribulose <=> D-Ribulose 5-phosphate. ATP + D-Ribulose <=> ADP + D-Ribulose 5-phosphate (R01526, EC 2.7.1.16, 2.7.1.47). Catalysed by L-ribulokinase: YPN_1723; D-ribulokinase: YPN_3533.
L-Arabinose <=> L-Ribulose (R01761, EC 5.3.1.4). Catalysed by L-arabinose isomerase: YPN_1722.
L-Ribulose <=> L-Ribulose 5-phosphate. ATP + L-Ribulose <=> ADP + L-Ribulose 5-phosphate (R02439, EC 2.7.1.16). Catalysed by L-ribulokinase: YPN_1723.
L-Ribulose 5-phosphate <=> L-Xylulose 5-phosphate (R03244, EC 5.1.3.22). Catalysed by L-ribulose-5-phosphate 3-epimerase: YPN_0760.
L-Ribulose 5-phosphate <=> D-Xylulose 5-phosphate (R05850, EC 5.1.3.4). Catalysed by L-ribulose-5-phosphate 4-epimerase: YPN_0767, YPN_1699.
D-Arabitol <=> D-Xylulose. D-Arabitol + NAD+ <=> D-Xylulose + NADH + H+ (R05604, EC 1.1.1.11). Catalysed by D-arabinitol 4-dehydrogenase: YPN_1784.

Modules complete in this genome
Glucuronate degradation, glucuronate => pyruvate + glyceraldehyde-3P (M00061)
Galacturonate degradation, bacteria, galacturonate => pyruvate + glyceraldehyde-3P (M00631)
